Glycerophospholipid metabolism in Escherichia coli 2756500 (part 2 of 2)
Subsystem of AGORA2 Escherichia coli 2756500, a genome-scale metabolic model of Escherichia coli 2756500, version 2.01. It holds 204 reactions and 75 genes.

reaction | equation | compartment | EC | gene rule | PMID
anteisoheptadecanoyl-phosphatidylserine decarboxylase | H+ + Phosphatidylserine (14-methyl-hexadecanoyl, anteiso-C17) → CO2 + Phosphatidylethanolamine (14-methyl-hexadecanoyl, anteiso-C17) | cytosol | 4.1.1.65 | EC2756500_RS25160 | -
isotetradecanoyl-glycerol-3-phosphate O-acyltransferase | Glycerol 3-phosphate + H+ + fa1coa,Iso-C14:0 CoA Isotetradecanoyl-CoA → 1-isotetradecanoyl-sn-glycerol 3-phosphate (12-methyl-tridecanoyl, iso-C14) + CoA | cytosol | 2.3.1.15 | (WP_001272796.1 or EC2756500_RS24415) or (EC2756500_RS19115 and EC2756500_RS07070) | -
isotetradecanoyl-1-acylglycerol-3-phosphate O-acyltransferase | 1-isotetradecanoyl-sn-glycerol 3-phosphate (12-methyl-tridecanoyl, iso-C14) + fa1coa,Iso-C14:0 CoA Isotetradecanoyl-CoA → CoA + H+ + 1,2-diisotetradecanoyl-sn-glycerol 3-phosphate (12-methyl-tridecanoyl, iso-C14) | cytosol | 2.3.1.51 | WP_032196090.1 or EC2756500_RS18910 or WP_000965712.1 | -
isotetradecanoyl-phosphatidate cytidylyltransferase | CTP + H+ + 1,2-diisotetradecanoyl-sn-glycerol 3-phosphate (12-methyl-tridecanoyl, iso-C14) → CDP-1,2-diisotetradecanoylglycerol (12-methyl-tridecanoyl, iso-C14) + Diphosphate | cytosol | 2.7.7.41 | WP_000922446.1 or EC2756500_RS02290 or EC2756500_RS08970 | -
isotetradecanoyl-CDPdiacylglycerolsn-glycerol-3-phosphate 3-phosphatidyltransferase | CDP-1,2-diisotetradecanoylglycerol (12-methyl-tridecanoyl, iso-C14) + Glycerol 3-phosphate → CMP + H+ + Phosphatidylglycerophosphate (12-methyltridecanoyl, iso-C14) | cytosol | 2.7.8.5 | WP_001160187.1 or EC2756500_RS11805 or EC2756500_RS08965 | -
isotetradecanoyl-Phosphatidylglycerophosphate phosphohydrolase | H2O + Phosphatidylglycerophosphate (12-methyltridecanoyl, iso-C14) → Phosphatidylglycerol (12-methyltridecanoyl, iso-C14) + phosphate | cytosol | 3.1.3.27 | (EC2756500_RS03540 or WP_000154044.1) or (EC2756500_RS08170 or WP_001482714.1) | -
isotetradecanoyl-CDPdiacylglycerol-serine O-phosphatidyltransferase | CDP-1,2-diisotetradecanoylglycerol (12-methyl-tridecanoyl, iso-C14) + L-serine → CMP + H+ + Phosphatidylserine (12-methyl-tridecanoyl, iso-C14) | cytosol | 2.7.8.8 | EC2756500_RS15740 | -
isotetradecanoyl-phosphatidylserine decarboxylase | H+ + Phosphatidylserine (12-methyl-tridecanoyl, iso-C14) → CO2 + Phosphatidylethanolamine (12-methyl-tridecanoyl, iso-C14) | cytosol | 4.1.1.65 | EC2756500_RS25160 | -
isopentadecanoyl-glycerol-3-phosphate O-acyltransferase | Glycerol 3-phosphate + H+ + fa3coa,Iso-C15:0 CoA Isopentadecanoyl-CoA → 1-isopentadecanoyl-sn-glycerol 3-phosphate (13-methyl-tetradecanoyl, iso-C15) + CoA | cytosol | 2.3.1.15 | (WP_001272796.1 or EC2756500_RS24415) or (EC2756500_RS19115 and EC2756500_RS07070) | -
isopentadecanoyl-1-acylglycerol-3-phosphate O-acyltransferase | 1-isopentadecanoyl-sn-glycerol 3-phosphate (13-methyl-tetradecanoyl, iso-C15) + fa3coa,Iso-C15:0 CoA Isopentadecanoyl-CoA → CoA + H+ + 1,2-diisopentadecanoyl-sn-glycerol 3-phosphate (13-methyl-tetradecanoyl, iso-C15) | cytosol | 2.3.1.51 | WP_000965712.1 or EC2756500_RS18910 or WP_032196090.1 | -
isopentadecanoyl-phosphatidate cytidylyltransferase | CTP + H+ + 1,2-diisopentadecanoyl-sn-glycerol 3-phosphate (13-methyl-tetradecanoyl, iso-C15) → CDP-1,2-diisopentadecanoylglycerol (13-methyl-tetradecanoyl, iso-C15) + Diphosphate | cytosol | 2.7.7.41 | WP_000922446.1 or EC2756500_RS02290 or EC2756500_RS08970 | -
isopentadecanoyl-CDPdiacylglycerolsn-glycerol-3-phosphate 3-phosphatidyltransferase | CDP-1,2-diisopentadecanoylglycerol (13-methyl-tetradecanoyl, iso-C15) + Glycerol 3-phosphate → CMP + H+ + Phosphatidylglycerophosphate (13-methyltetradecanoyl, iso-C15) | cytosol | 2.7.8.5 | EC2756500_RS08965 or EC2756500_RS11805 or WP_001160187.1 | -
isopentadecanoyl-Phosphatidylglycerophosphate phosphohydrolase | H2O + Phosphatidylglycerophosphate (13-methyltetradecanoyl, iso-C15) → Phosphatidylglycerol (13-methyltetradecanoyl, iso-C15) + phosphate | cytosol | 3.1.3.27 | (WP_000154044.1 or EC2756500_RS03540) or (WP_001482714.1 or EC2756500_RS08170) | -
isopentadecanoyl-CDPdiacylglycerol-serine O-phosphatidyltransferase | CDP-1,2-diisopentadecanoylglycerol (13-methyl-tetradecanoyl, iso-C15) + L-serine → CMP + H+ + Phosphatidylserine (13-methyl-tetradecanoyl, iso-C15) | cytosol | 2.7.8.8 | EC2756500_RS15740 | -
isopentadecanoyl-phosphatidylserine decarboxylase | H+ + Phosphatidylserine (13-methyl-tetradecanoyl, iso-C15) → CO2 + Phosphatidylethanolamine (13-methyl-tetradecanoyl, iso-C15) | cytosol | 4.1.1.65 | EC2756500_RS25160 | -
isohexadecanoyl-glycerol-3-phosphate O-acyltransferase | Glycerol 3-phosphate + H+ + fa6coa,Iso-C16:0 CoA Isohexadecanoyl-CoA → 1-isohexadecanoyl-sn-glycerol 3-phosphate (14-methyl-pentadecanoyl, iso-C16) + CoA | cytosol | 2.3.1.15 | (WP_001272796.1 or EC2756500_RS24415) or (EC2756500_RS07070 and EC2756500_RS19115) | -
isohexadecanoyl-1-acylglycerol-3-phosphate O-acyltransferase | 1-isohexadecanoyl-sn-glycerol 3-phosphate (14-methyl-pentadecanoyl, iso-C16) + fa6coa,Iso-C16:0 CoA Isohexadecanoyl-CoA → CoA + H+ + 1,2-diisohexadecanoyl-sn-glycerol 3-phosphate (14-methyl-pentadecanoyl, iso-C16) | cytosol | 2.3.1.51 | EC2756500_RS18910 or WP_032196090.1 or WP_000965712.1 | -
isohexadecanoyl-phosphatidate cytidylyltransferase | CTP + H+ + 1,2-diisohexadecanoyl-sn-glycerol 3-phosphate (14-methyl-pentadecanoyl, iso-C16) → CDP-1,2-diisohexadecanoylglycerol (14-methyl-pentadecanoyl, iso-C16) + Diphosphate | cytosol | 2.7.7.41 | WP_000922446.1 or EC2756500_RS08970 or EC2756500_RS02290 | -
isohexadecanoyl-CDPdiacylglycerolsn-glycerol-3-phosphate 3-phosphatidyltransferase | CDP-1,2-diisohexadecanoylglycerol (14-methyl-pentadecanoyl, iso-C16) + Glycerol 3-phosphate → CMP + H+ + Phosphatidylglycerophosphate (14-methylpentadecanoyl, iso-C16) | cytosol | 2.7.8.5 | WP_001160187.1 or EC2756500_RS08965 or EC2756500_RS11805 | -
isohexadecanoyl-Phosphatidylglycerophosphate phosphohydrolase | H2O + Phosphatidylglycerophosphate (14-methylpentadecanoyl, iso-C16) → Phosphatidylglycerol (14-methylpentadecanoyl, iso-C16) + phosphate | cytosol | 3.1.3.27 | (WP_000154044.1 or EC2756500_RS03540) or (WP_001482714.1 or EC2756500_RS08170) | -
isohexadecanoyl-CDPdiacylglycerol-serine O-phosphatidyltransferase | CDP-1,2-diisohexadecanoylglycerol (14-methyl-pentadecanoyl, iso-C16) + L-serine → CMP + H+ + Phosphatidylserine (14-methyl-pentadecanoyl, iso-C16) | cytosol | 2.7.8.8 | EC2756500_RS15740 | -
isohexadecanoyl-phosphatidylserine decarboxylase | H+ + Phosphatidylserine (14-methyl-pentadecanoyl, iso-C16) → CO2 + Phosphatidylethanolamine (14-methyl-pentadecanoyl, iso-C16) | cytosol | 4.1.1.65 | EC2756500_RS25160 | -
isoheptadecanoyl-glycerol-3-phosphate O-acyltransferase | Glycerol 3-phosphate + fa11coa, Iso-C17:0 CoA Isoheptadecanoyl-CoA → 1-isoheptadecanoyl-sn-glycerol 3-phosphate (15-methyl-hexadecanoyl, iso-C17) + CoA | cytosol | 2.3.1.15 | (WP_001272796.1 or EC2756500_RS24415) or (EC2756500_RS19115 and EC2756500_RS07070) | -
isoheptadecanoyl-1-acylglycerol-3-phosphate O-acyltransferase | 1-isoheptadecanoyl-sn-glycerol 3-phosphate (15-methyl-hexadecanoyl, iso-C17) + fa11coa, Iso-C17:0 CoA Isoheptadecanoyl-CoA → CoA + 1,2-diisoheptadecanoyl-sn-glycerol 3-phosphate (15-methyl-hexadecanoyl, iso-C17) | cytosol | 2.3.1.51 | WP_000965712.1 or WP_032196090.1 or EC2756500_RS18910 | -
isoheptadecanoyl-phosphatidate cytidylyltransferase | CTP + H+ + 1,2-diisoheptadecanoyl-sn-glycerol 3-phosphate (15-methyl-hexadecanoyl, iso-C17) → CDP-1,2-diisoheptadecanoylglycerol (15-methyl-hexadecanoyl, iso-C17) + Diphosphate | cytosol | 2.7.7.41 | EC2756500_RS08970 or EC2756500_RS02290 or WP_000922446.1 | -
isoheptadecanoyl-CDPdiacylglycerolsn-glycerol-3-phosphate 3-phosphatidyltransferase | CDP-1,2-diisoheptadecanoylglycerol (15-methyl-hexadecanoyl, iso-C17) + Glycerol 3-phosphate → CMP + H+ + Phosphatidylglycerophosphate (15-methyl-hexadecanoyl, iso-C17) | cytosol | 2.7.8.5 | EC2756500_RS11805 or EC2756500_RS08965 or WP_001160187.1 | -
isoheptadecanoyl-Phosphatidylglycerophosphate phosphohydrolase | H2O + Phosphatidylglycerophosphate (15-methyl-hexadecanoyl, iso-C17) → Phosphatidylglycerol (15-methyl-hexadecanoyl, iso-C17) + phosphate | cytosol | 3.1.3.27 | (WP_000154044.1 or EC2756500_RS03540) or (WP_001482714.1 or EC2756500_RS08170) | -
isoheptadecanoyl-CDPdiacylglycerol-serine O-phosphatidyltransferase | CDP-1,2-diisoheptadecanoylglycerol (15-methyl-hexadecanoyl, iso-C17) + L-serine → CMP + H+ + Phosphatidylserine (15-methyl-hexadecanoyl, iso-C17) | cytosol | 2.7.8.8 | EC2756500_RS15740 | -
isoheptadecanoyl-phosphatidylserine decarboxylase | H+ + Phosphatidylserine (15-methyl-hexadecanoyl, iso-C17) → CO2 + Phosphatidylethanolamine (15-methyl-hexadecanoyl, iso-C17) | cytosol | 4.1.1.65 | EC2756500_RS25160 | -
Glycerol-3-Phosphate Dehydrogenase (NAD) | Glycerol 3-phosphate + NAD+ ⇌ Dihydroxyacetone phosphate + H+ + NADH | cytosol | 1.1.1.94 | EC2756500_RS22185 or EC2756500_RS22185 | -
Alkaline Phosphatase | Dihydroxyacetone phosphate + H2O → glycerone + phosphate | cytosol | 3.1.3.1 | (EC2756500_RS03330 or WP_001351506.1) or (WP_004005034.1 or WP_000114234.1) | -
Acyl-CoA:glycerone-phosphate O-acyltransferase | Acyl coenzyme A + Dihydroxyacetone phosphate ⇌ 1-acylglycerone 3-phosphate(2-) + CoA + H+ | cytosol | - | WP_001122789.1 or EC2756500_RS24240 | -
glycerol-3-phosphate dehydrogenase (NADP) | Glycerol 3-phosphate + NADP+ → Dihydroxyacetone phosphate + H+ + NADPH | cytosol | 1.1.1.94 | EC2756500_RS22185 or EC2756500_RS22185 | -
glycerol-3-phosphate dehydrogenase (ubiquinone-8) | Glycerol 3-phosphate + Ubiquinone-8 → Dihydroxyacetone phosphate + Ubiquinol-8 | cytosol | 1.1.99.5 | WP_001464727.1 or WP_001493505.1 | -
glycerol-3-phosphate dehydrogenase (menaquinone-8) | Glycerol 3-phosphate + Menaquinone 8 → Dihydroxyacetone phosphate + Menaquinol 8 | cytosol | 1.1.99.5 | EC2756500_RS21100 or ((EC2756500_RS13430 or WP_000857257.1) and (EC2756500_RS13435 or WP_001209921.1)) | -
glycerol-3-phosphate dehydrogenase (demethylmenaquinone-8) | 2-Demethylmenaquinone 8 + Glycerol 3-phosphate → 2-Demethylmenaquinol 8 + Dihydroxyacetone phosphate | cytosol | 1.1.99.5 | EC2756500_RS21100 or ((WP_000857257.1 or EC2756500_RS13430) and (WP_001209921.1 or EC2756500_RS13435)) | -
glycerol 3 phosphate dehydrogenase FAD irreversible | FAD + Glycerol 3-phosphate → Dihydroxyacetone phosphate + FADH2 | cytosol | - | (EC2756500_RS13435 or WP_001209921.1) or EC2756500_RS21100 or (EC2756500_RS13430 or WP_000857257.1) or (WP_001493505.1 or WP_001464727.1) | -
Phosphatidylserine syntase (n-C14:0) | CDP-1,2-ditetradecanoylglycerol + L-serine → CMP + H+ + phosphatidylserine (ditetradecanoyl, n-C14:0) | cytosol | 2.7.8.8 | EC2756500_RS15740 | -
Phosphatidylserine decarboxylase (n-C14:0) | H+ + phosphatidylserine (ditetradecanoyl, n-C14:0) → CO2 + phosphatidylethanolamine (ditetradecanoyl, n-C14:0) | cytosol | 4.1.1.65 | EC2756500_RS25160 | -
N-Acyl-L-amino-acid amidohydrolase | N-Acyl-L-amino acid + H2O ⇌ R total + H+ + L-2-Amino acid | cytosol | - | WP_001277801.1 | -
6-carboxyhexanoate-CoA ligase | ATP + CoA + Pimelate → AMP + Pimeloyl-CoA + Diphosphate | cytosol | 6.2.1.14 | - | -
diacylglycerol kinase (n-C12:0) | 1,2-Diacyl-sn-glycerol (didodecanoyl, n-C12:0) + ATP → ADP + H+ + 1,2-didodecanoyl-sn-glycerol 3-phosphate | cytosol | 2.7.1.107 | WP_000002907.1 or EC2756500_RS24420 | -
diacylglycerol kinase (n-C14:0) | 1,2-Diacyl-sn-glycerol (ditetradecanoyl, n-C14:0) + ATP → ADP + H+ + 1,2-ditetradecanoyl-sn-glycerol 3-phosphate | cytosol | 2.7.1.107 | WP_000002907.1 or EC2756500_RS24420 | -
diacylglycerol kinase (n-C14:1) | 1,2-Diacyl-sn-glycerol (ditetradec-7-enoyl, n-C14:1) + ATP → ADP + H+ + 1,2-ditetradec-7-enoyl-sn-glycerol 3-phosphate | cytosol | 2.7.1.107 | EC2756500_RS24420 or WP_000002907.1 | -
diacylglycerol kinase (n-C16:0) | 1,2-Diacyl-sn-glycerol (dihexadecanoyl, n-C16:0) + ATP → ADP + H+ + 1,2-dihexadecanoyl-sn-glycerol 3-phosphate | cytosol | 2.7.1.107 | WP_000002907.1 or EC2756500_RS24420 | -
diacylglycerol kinase (n-C16:1) | 1,2-Diacyl-sn-glycerol (dihexadec-9-enoyl, n-C16:1) + ATP → ADP + H+ + 1,2-dihexadec-9-enoyl-sn-glycerol 3-phosphate | cytosol | 2.7.1.107 | WP_000002907.1 or EC2756500_RS24420 | -
diacylglycerol kinase (n-C18:0) | 1,2-Diacyl-sn-glycerol (dioctadecanoyl, n-C18:0) + ATP → ADP + H+ + 1,2-dioctadecanoyl-sn-glycerol 3-phosphate | cytosol | 2.7.1.107 | EC2756500_RS24420 or WP_000002907.1 | -
diacylglycerol kinase (n-C18:1) | 1,2-Diacyl-sn-glycerol (dioctadec-11-enoyl, n-C18:1) + ATP → ADP + H+ + 1,2-dioctadec-11-enoyl-sn-glycerol 3-phosphate | cytosol | 2.7.1.107 | WP_000002907.1 or EC2756500_RS24420 | -
Ethanolamine-Phosphate Cytidylyltransferase | (2-Aminoethyl)phosphonate + CTP + H+ → CMP-2-aminoethylphosphonate + Diphosphate | cytosol | 2.7.7.14 | EC2756500_RS04635 | -
Glycerophosphodiester Phosphodiesterase (Glycerophosphocholine) | sn-Glycero-3-phosphocholine + H2O → Choline + Glycerol 3-phosphate + H+ | cytosol | 3.1.4.2, 3.1.4.46 | (WP_000779084.1 or EC2756500_RS21215 or WP_000073590.1) or EC2756500_RS13420 | -
Choline dehydrogenase (NADP) | Choline + NADP+ ⇌ betaine aldehyde + H+ + NADPH | cytosol | - | EC2756500_RS22055 or EC2756500_RS07965 or WP_000737340.1 or EC2756500_RS25710 or WP_001349988.1 or EC2756500_RS09185 or EC2756500_RS03070 | -
Phosphatidylcholine:Sterol O-Acyltransferase | cholesterol + Phosphatidylcholine → lysophosphatidylcholine + cholesterol ester | cytosol | 2.3.1.43 | WP_000524966.1 or WP_000118864.1 or EC2756500_RS05340 | -
Lysolecithin 2,3-acylmutase | 2-Acyl-Sn-Glycero-3-Phosphocholine ⇌ lysophosphatidylcholine | cytosol | - | EC2756500_RS19850 or WP_001416905.1 | -
anteisoheptadecanoyl-Diacylglycerol kinase | 1,2-Dianteisoheptadecanoyl-sn-glycerol + ATP → ADP + H+ + 1,2-dianteisoheptadecanoyl-sn-glycerol 3-phosphate (14-methyl-hexadecanoyl, anteiso-C17) | cytosol | 2.7.1.107 | WP_000002907.1 or EC2756500_RS24420 | -
anteisopentadecanoyl-Diacylglycerol kinase | 1,2-Dianteisopentadecanoyl-sn-glycerol + ATP → ADP + H+ + 1,2-dianteisopentadecanoyl-sn-glycerol 3-phosphate (12-methyl-tetradecanoyl, anteiso-C15) | cytosol | 2.7.1.107 | EC2756500_RS24420 or WP_000002907.1 | -
isoheptadecanoyl-Diacylglycerol kinase | 1,2-Diisoheptadecanoyl-sn-glycerol + ATP → ADP + H+ + 1,2-diisoheptadecanoyl-sn-glycerol 3-phosphate (15-methyl-hexadecanoyl, iso-C17) | cytosol | 2.7.1.107 | EC2756500_RS24420 or WP_000002907.1 | -
isohexadecanoyl-Diacylglycerol kinase | 1,2-Diisohexadecanoyl-sn-glycerol + ATP → ADP + H+ + 1,2-diisohexadecanoyl-sn-glycerol 3-phosphate (14-methyl-pentadecanoyl, iso-C16) | cytosol | 2.7.1.107 | WP_000002907.1 or EC2756500_RS24420 | -
isopentadecanoyl-Diacylglycerol kinase | 1,2-Diisopentadecanoyl-sn-glycerol + ATP → ADP + H+ + 1,2-diisopentadecanoyl-sn-glycerol 3-phosphate (13-methyl-tetradecanoyl, iso-C15) | cytosol | 2.7.1.107 | EC2756500_RS24420 or WP_000002907.1 | -
isotetradecanoyl-Diacylglycerol kinase | 1,2-Diisotetradecanoyl-sn-glycerol + ATP → ADP + H+ + 1,2-diisotetradecanoyl-sn-glycerol 3-phosphate (12-methyl-tridecanoyl, iso-C14) | cytosol | 2.7.1.107 | WP_000002907.1 or EC2756500_RS24420 | -
Lysophospholipase L1 (2-acylglycerophosphoethanolamine, n-C12:0) | 1-Acyl-sn-glycero-3-phosphoethanolamine (n-C12:0) + H2O → laurate + sn-Glycero-3-phosphoethanolamine + H+ | cytosol | 3.1.1.5 | WP_000487654.1 or EC2756500_RS23295 | -
Glycerophosphodiester phosphodiesterase (Glycerophosphoethanolamine) | sn-Glycero-3-phosphoethanolamine + H2O → Ethanolamine + Glycerol 3-phosphate + H+ | cytosol | 3.1.4.46 | (WP_000779084.1 or WP_000073590.1 or EC2756500_RS21215) or EC2756500_RS13420 | -
Lysophospholipase L1 (2-acylglycerophosphoethanolamine, n-C14:0) | 1-Acyl-sn-glycero-3-phosphoethanolamine (n-C14:0) + H2O → sn-Glycero-3-phosphoethanolamine + H+ + tetradecanoate (n-C14:0) | cytosol | 3.1.1.5 | WP_000487654.1 or EC2756500_RS23295 | -
Lysophospholipase L1 (2-acylglycerophosphoethanolamine, n-C14:1) | 1-Acyl-sn-glycero-3-phosphoethanolamine (n-C14:1) + H2O → sn-Glycero-3-phosphoethanolamine + H+ + tetradecenoate (n-C14:1) | cytosol | 3.1.1.5 | WP_000487654.1 or EC2756500_RS23295 | -
Lysophospholipase L1 (2-acylglycerophosphoethanolamine, n-C16:0) | 1-Acyl-sn-glycero-3-phosphoethanolamine (n-C16:0) + H2O → sn-Glycero-3-phosphoethanolamine + H+ + Hexadecanoate (n-C16:0) | cytosol | 3.1.1.5 | EC2756500_RS23295 or WP_000487654.1 | -
Lysophospholipase L1 (2-acylglycerophosphoethanolamine, n-C16:1) | 1-Acyl-sn-glycero-3-phosphoethanolamine (n-C16:1) + H2O → sn-Glycero-3-phosphoethanolamine + H+ + Hexadecenoate (n-C16:1) | cytosol | 3.1.1.5 | WP_000487654.1 or EC2756500_RS23295 | -
Lysophospholipase L1 (2-acylglycerophosphoethanolamine, n-C18:0) | 1-Acyl-sn-glycero-3-phosphoethanolamine (n-C18:0) + H2O → sn-Glycero-3-phosphoethanolamine + H+ + octadecanoate (n-C18:0) | cytosol | 3.1.1.5 | EC2756500_RS23295 or WP_000487654.1 | -
Lysophospholipase L1 (2-acylglycerophosphoethanolamine, n-C18:1) | 1-Acyl-sn-glycero-3-phosphoethanolamine (n-C18:1) + H2O → sn-Glycero-3-phosphoethanolamine + H+ + octadecenoate (n-C18:1) | cytosol | 3.1.1.5 | WP_000487654.1 or EC2756500_RS23295 | -
Lysophospholipase L1 (2-acylglycerophosphoglycerol, n-C12:0) | 1-Acyl-sn-glycero-3-phosphoglycerol (n-C12:0) + H2O → laurate + Glycerophosphoglycerol + H+ | cytosol | 3.1.1.5 | WP_000487654.1 or EC2756500_RS23295 | -
Glycerophosphodiester phosphodiesterase (Glycerophosphoglycerol) | Glycerophosphoglycerol + H2O → Glycerol 3-phosphate + Glycerol + H+ | cytosol | 3.1.4.46 | (WP_000779084.1 or EC2756500_RS21215 or WP_000073590.1) or EC2756500_RS13420 | -
Lysophospholipase L1 (2-acylglycerophosphoglycerol, n-C14:0) | 1-Acyl-sn-glycero-3-phosphoglycerol (n-C14:0) + H2O → Glycerophosphoglycerol + H+ + tetradecanoate (n-C14:0) | cytosol | 3.1.1.5 | WP_000487654.1 or EC2756500_RS23295 | -
Lysophospholipase L1 (2-acylglycerophosphoglycerol, n-C14:1) | 1-Acyl-sn-glycero-3-phosphoglycerol (n-C14:1) + H2O → Glycerophosphoglycerol + H+ + tetradecenoate (n-C14:1) | cytosol | 3.1.1.5 | WP_000487654.1 or EC2756500_RS23295 | -
Lysophospholipase L1 (2-acylglycerophosphoglycerol, n-C16:0) | 1-Acyl-sn-glycero-3-phosphoglycerol (n-C16:0) + H2O → Glycerophosphoglycerol + H+ + Hexadecanoate (n-C16:0) | cytosol | 3.1.1.5 | WP_000487654.1 or EC2756500_RS23295 | -
Lysophospholipase L1 (2-acylglycerophosphoglycerol, n-C16:1) | 1-Acyl-sn-glycero-3-phosphoglycerol (n-C16:1) + H2O → Glycerophosphoglycerol + H+ + Hexadecenoate (n-C16:1) | cytosol | 3.1.1.5 | EC2756500_RS23295 or WP_000487654.1 | -
Lysophospholipase L1 (2-acylglycerophosphoglycerol, n-C18:0) | 1-Acyl-sn-glycero-3-phosphoglycerol (n-C18:0) + H2O → Glycerophosphoglycerol + H+ + octadecanoate (n-C18:0) | cytosol | 3.1.1.5 | WP_000487654.1 or EC2756500_RS23295 | -
Lysophospholipase L1 (2-acylglycerophosphoglycerol, n-C18:1) | 1-Acyl-sn-glycero-3-phosphoglycerol (n-C18:1) + H2O → Glycerophosphoglycerol + H+ + octadecenoate (n-C18:1) | cytosol | 3.1.1.5 | WP_000487654.1 or EC2756500_RS23295 | -
Lysophospholipase L2 (2-acylglycerophosphotidate, n-C12:0) | 2-dodecanoyl-sn-glycerol 3-phosphate + H2O → laurate + Glycerol 3-phosphate + 2 H+ | cytosol | 3.1.1.5 | WP_000487654.1 or EC2756500_RS23295 | -
Lysophospholipase L2 (2-acylglycerophosphotidate, n-C14:0) | 2-tetradecanoyl-sn-glycerol 3-phosphate + H2O → Glycerol 3-phosphate + 2 H+ + tetradecanoate (n-C14:0) | cytosol | 3.1.1.5 | WP_000487654.1 or EC2756500_RS23295 | -
Lysophospholipase L2 (2-acylglycerophosphotidate, n-C14:1) | 2-tetradec-7-enoyl-sn-glycerol 3-phosphate + H2O → Glycerol 3-phosphate + 2 H+ + tetradecenoate (n-C14:1) | cytosol | 3.1.1.5 | WP_000487654.1 or EC2756500_RS23295 | -
Lysophospholipase L2 (2-acylglycerophosphotidate, n-C16:0) | 2-hexadecanoyl-sn-glycerol 3-phosphate + H2O → Glycerol 3-phosphate + 2 H+ + Hexadecanoate (n-C16:0) | cytosol | 3.1.1.5 | WP_000487654.1 or EC2756500_RS23295 | -
Lysophospholipase L2 (2-acylglycerophosphotidate, n-C16:1) | 2-hexadec-9-enoyl-sn-glycerol 3-phosphate + H2O → Glycerol 3-phosphate + 2 H+ + Hexadecenoate (n-C16:1) | cytosol | 3.1.1.5 | EC2756500_RS23295 or WP_000487654.1 | -
Lysophospholipase L2 (2-acylglycerophosphotidate, n-C18:0) | 2-octadecanoyl-sn-glycerol 3-phosphate + H2O → Glycerol 3-phosphate + 2 H+ + octadecanoate (n-C18:0) | cytosol | 3.1.1.5 | EC2756500_RS23295 or WP_000487654.1 | -
Lysophospholipase L2 (2-acylglycerophosphotidate, n-C18:1) | 2-octadec-11-enoyl-sn-glycerol 3-phosphate + H2O → Glycerol 3-phosphate + 2 H+ + octadecenoate (n-C18:1) | cytosol | 3.1.1.5 | EC2756500_RS23295 or WP_000487654.1 | -
Lysophospholipase L2 (2-acylglycerophosphoethanolamine, n-C12:0) | 2-Acyl-sn-glycero-3-phosphoethanolamine (n-C12:0) + H2O → laurate + sn-Glycero-3-phosphoethanolamine + H+ | cytosol | 3.1.1.5 | WP_000487654.1 or EC2756500_RS23295 | -
Lysophospholipase L2 (2-acylglycerophosphoethanolamine, n-C14:0) | 2-Acyl-sn-glycero-3-phosphoethanolamine (n-C14:0) + H2O → sn-Glycero-3-phosphoethanolamine + H+ + tetradecanoate (n-C14:0) | cytosol | 3.1.1.5 | EC2756500_RS23295 or WP_000487654.1 | -
Lysophospholipase L2 (2-acylglycerophosphoethanolamine, n-C14:1) | 2-Acyl-sn-glycero-3-phosphoethanolamine (n-C14:1) + H2O → sn-Glycero-3-phosphoethanolamine + H+ + tetradecenoate (n-C14:1) | cytosol | 3.1.1.5 | WP_000487654.1 or EC2756500_RS23295 | -
Lysophospholipase L2 (2-acylglycerophosphoethanolamine, n-C16:0) | 2-Acyl-sn-glycero-3-phosphoethanolamine (n-C16:0) + H2O → sn-Glycero-3-phosphoethanolamine + H+ + Hexadecanoate (n-C16:0) | cytosol | 3.1.1.5 | WP_000487654.1 or EC2756500_RS23295 | -
Lysophospholipase L2 (2-acylglycerophosphoethanolamine, n-C16:1) | 2-Acyl-sn-glycero-3-phosphoethanolamine (n-C16:1) + H2O → sn-Glycero-3-phosphoethanolamine + H+ + Hexadecenoate (n-C16:1) | cytosol | 3.1.1.5 | EC2756500_RS23295 or WP_000487654.1 | -
Lysophospholipase L2 (2-acylglycerophosphoethanolamine, n-C18:0) | 2-Acyl-sn-glycero-3-phosphoethanolamine (n-C18:0) + H2O → sn-Glycero-3-phosphoethanolamine + H+ + octadecanoate (n-C18:0) | cytosol | 3.1.1.5 | EC2756500_RS23295 or WP_000487654.1 | -
Lysophospholipase L2 (2-acylglycerophosphoethanolamine, n-C18:1) | 2-Acyl-sn-glycero-3-phosphoethanolamine (n-C18:1) + H2O → sn-Glycero-3-phosphoethanolamine + H+ + octadecenoate (n-C18:1) | cytosol | 3.1.1.5 | EC2756500_RS23295 or WP_000487654.1 | -
Lysophospholipase L2 (2-acylglycerophosphoglycerol, n-C12:0) | 2-Acyl-sn-glycero-3-phosphoglycerol (n-C12:0) + H2O → laurate + Glycerophosphoglycerol + H+ | cytosol | 3.1.1.5 | WP_000487654.1 or EC2756500_RS23295 | -
Lysophospholipase L2 (2-acylglycerophosphoglycerol, n-C14:0) | 2-Acyl-sn-glycero-3-phosphoglycerol (n-C14:0) + H2O → Glycerophosphoglycerol + H+ + tetradecanoate (n-C14:0) | cytosol | 3.1.1.5 | WP_000487654.1 or EC2756500_RS23295 | -
Lysophospholipase L2 (2-acylglycerophosphoglycerol, n-C14:1) | 2-Acyl-sn-glycero-3-phosphoglycerol (n-C14:1) + H2O → Glycerophosphoglycerol + H+ + tetradecenoate (n-C14:1) | cytosol | 3.1.1.5 | EC2756500_RS23295 or WP_000487654.1 | -
Lysophospholipase L2 (2-acylglycerophosphoglycerol, n-C16:0) | 2-Acyl-sn-glycero-3-phosphoglycerol (n-C16:0) + H2O → Glycerophosphoglycerol + H+ + Hexadecanoate (n-C16:0) | cytosol | 3.1.1.5 | WP_000487654.1 or EC2756500_RS23295 | -
Lysophospholipase L2 (2-acylglycerophosphoglycerol, n-C16:1) | 2-Acyl-sn-glycero-3-phosphoglycerol (n-C16:1) + H2O → Glycerophosphoglycerol + H+ + Hexadecenoate (n-C16:1) | cytosol | 3.1.1.5 | EC2756500_RS23295 or WP_000487654.1 | -
Lysophospholipase L2 (2-acylglycerophosphoglycerol, n-C18:0) | 2-Acyl-sn-glycero-3-phosphoglycerol (n-C18:0) + H2O → Glycerophosphoglycerol + H+ + octadecanoate (n-C18:0) | cytosol | 3.1.1.5 | EC2756500_RS23295 or WP_000487654.1 | -
Lysophospholipase L2 (2-acylglycerophosphoglycerol, n-C18:1) | 2-Acyl-sn-glycero-3-phosphoglycerol (n-C18:1) + H2O → Glycerophosphoglycerol + H+ + octadecenoate (n-C18:1) | cytosol | 3.1.1.5 | WP_000487654.1 or EC2756500_RS23295 | -
Serine-phosphoethanolamine ethanolaminephosphohydrolase | H2O + Serine phosphoethanolamine ⇌ O-phosphonatoethanaminium(1-) + H+ + L-serine | cytosol | - | EC2756500_RS18970 | -
Phosphoethanolamine Cytidyltransferase | CTP + O-phosphonatoethanaminium(1-) + H+ → CDP-ethanolamine(1-) + Diphosphate | cytosol | 2.7.7.14 | EC2756500_RS04635 | -
Alkyl Acylglycerol Phosphoethanolamine Transferase | 1-alkyl 2-acylglycerol + CDP-ethanolamine(1-) + H+ → 1-alkyl 2-acylglycerol 3-phosphoethanolamine + CMP + H2O | cytosol | - | WP_000964131.1 or EC2756500_RS01860 | -
S-Adenosyl-L-Methionine:Ethanolamine-Phosphate N-Methyltransferase | S-Adenosyl-L-methionine + O-phosphonatoethanaminium(1-) ⇌ N-methylethanolaminium phosphate(1-) + S-Adenosyl-L-homocysteine + H+ | cytosol | 2.1.1.103 | WP_000139060.1 | -
CTP:N-methylethanolamine-phosphate cytidylyltransferase | N-methylethanolaminium phosphate(1-) + CTP + H+ ⇌ CDP-N-methylethanolamine + Diphosphate | cytosol | - | EC2756500_RS16480 or WP_000246138.1 | -